AGORA2 Escherichia coli O104 H4 str Ec11 9990: Cholesterol metabolism
Organism: Escherichia coli O104 H4 str Ec11 9990
4 reactions and 4 genes.

1. Dimethylallyltranstransferase (DMATT), EC 2.5.1.1
   Dimethylallyl diphosphate + Isopentenyl diphosphate => Geranyl diphosphate + Diphosphate  (cytosol)
   Genes: (WP_000347235.1 or AK816_RS22020) and unknown gene and AK816_RS12815 and unknown gene
   Rhea 22411; KEGG R01658; MetaNetX MNXR97512

2. Geranyltranstransferase (GRTT), EC 2.5.1.10
   Geranyl diphosphate + Isopentenyl diphosphate => Farnesyl diphosphate + Diphosphate  (cytosol)
   Genes: unknown genes and AK816_RS12815 and (WP_000347235.1 or AK816_RS22020)) or (WP_000347235.1 or AK816_RS22020)
   Rhea 19364; KEGG R02003; MetaNetX MNXR99634

3. Farnesyltranstransferase (FRTT), EC 2.5.1.29
   Farnesyl diphosphate + Isopentenyl diphosphate => 2-trans,6-trans,10-trans-geranylgeranyl diphosphate(3-) + Diphosphate  (cytosol)
   Genes: AK816_RS12815
   MetaNetX MNXR55435

4. Farnesyltranstransferase (Trans, Trans, Cis-Geranylgeranyl Diphosphate-Generating) (FT), EC 2.5.1.-
   Farnesyl diphosphate + Isopentenyl diphosphate => Diphosphate + trans,trans,cis-Geranylgeranyl diphosphate  (cytosol)
   Genes: AK816_RS20650
   MetaNetX MNXR99666

Genes: WP_000347235.1, AK816_RS22020, AK816_RS12815, AK816_RS20650